One subsystem of AGORA2 Staphylococcus aureus M1007, a genome-scale metabolic model of Staphylococcus aureus M1007, version 2.01: 5 reactions and 7 genes.

1. 8-amino-7-oxononanoate synthase, EC 2.3.1.47
   L-alanine + H+ + Pimeloyl-CoA <=> 8-Amino-7-oxononanoate + CO2 + CoA  (cytosol)

2. adenosylmethionine-8-amino-7-oxononanoate transaminase, EC 2.6.1.62
   8-Amino-7-oxononanoate + S-Adenosyl-L-methionine <=> S-Adenosyl-4-methylthio-2-oxobutanoate + 7,8-Diaminononanoate  (cytosol)
   Genes: 1158707.3.268.peg

3. dethiobiotin synthase, EC 6.3.3.3
   ATP + CO2 + 7,8-Diaminononanoate => ADP + Dethiobiotin + 3 H+ + phosphate  (cytosol)
   Genes: 1158707.3.269.peg

4. Biotin synthase, EC 2.8.1.6
   S-Adenosyl-L-methionine + Dethiobiotin + Sulfur => Biotin + 5-Deoxyadenosine + H+ + L-methionine  (cytosol)
   Genes: 1158707.3.266.peg or 1158707.3.267.peg

5. biotin-carboxyl-carrier-protein:carbon-dioxide ligase (ADP-forming)
   Holocarboxylase (biotin covalent bound to Lys residue of apoC) + ATP + Bicarbonate => ADP + Carboxybiotin-carboxyl-carrier protein + H+ + phosphate  (cytosol)
   Genes: unknown gene and U51_RS14870 and U51_RS14165 and U51_RS14875

Subsystem: Biotin metabolism